iJM658 (AndrasHartmann/OptPipe): Citrate cycle (TCA cycle)
Organism: an organism or community that the file does not name
10 reactions.
The model file names no subsystems; reactions are grouped by the subsystem or pathway that their identifiers have in BiGG, VMH, KEGG or MetaCyc, so a group may be only a fragment of its pathway.

- ATP + Pyruvate + HCO3- -> ADP + H+ + Orthophosphate + Oxaloacetate in the cytoplasm. pyruvate carboxylase (pyc), no gene assigned.
- H2O + Oxaloacetate + Acetyl-CoA <-> H+ + CoA + Citrate in the cytoplasm. citrate synthase (gltA), no gene assigned.
- Citrate <-> H2O + cis-Aconitate in the cytoplasm. citrate hydro-lyase, no gene assigned.
- NAD+ + (S)-Malate <-> H+ + NADH + Oxaloacetate in the cytoplasm. malate dehydrogenase (mdh), no gene assigned.
- NAD+ + CoA + 2-Oxoglutarate -> NADH + CO2 + Succinyl-CoA in the cytoplasm. 2-oxoglutarate dehydrogenase, no gene assigned.
- ATP + CoA + Succinate <-> ADP + Orthophosphate + Succinyl-CoA in the cytoplasm. succinyl-CoA synthetase, no gene assigned.
- Succinyl-CoA + Dihydrolipoamide <-> CoA + S-succinyl-dihydrolipoamide in the cytoplasm. succinyl-CoA:enzyme N6-(dihydrolipoyl)lysine S-succinyltransferase, no gene assigned.
- Enzyme N6-(lipoyl)lysine [cytoplasm] + 3-Carboxy-1-hydroxypropyl-ThPP [cytoplasm] <-> H+ [cytoplasm] + S-succinyl-dihydrolipoamide [cytoplasm] + Thiamin diphosphate [extracellular]. 3-Carboxy-1-hydroxypropyl-ThPP:lipoamde, no gene assigned.
- 2 H+ [cytoplasm] + 2-Oxoglutarate [cytoplasm] + Thiamin diphosphate [extracellular] -> CO2 [cytoplasm] + 3-Carboxy-1-hydroxypropyl-ThPP [cytoplasm]. 2-Oxoglutarate:Thiamin diphosphate 2-oxidoreductase(decarboxylating, no gene assigned.
- H2O + Fumarate <-> (S)-Malate in the cytoplasm. fumarate hydratase (fumC), no gene assigned.